agita_genomic (mishakula-group/Dechloromonas_agitata_GSM): Energy Metabolism
Organism: an organism or community that the file does not name
3 reactions and 5 genes.
The model file names no subsystems; reactions are grouped by the subsystem or pathway that their identifiers have in BiGG, VMH, KEGG or MetaCyc, so a group may be only a fragment of its pathway.

1. Hydrogen:NAD+ oxidoreductase (NAD_H2), EC 1.12.1.2
   H2-c0 + NAD-c0 => H+-c0 + NADH-c0  (cytosol)
   Genes: NZ_KI912532_1_1936766_1938547 and NZ_KI912532_1_1939926_1941341
   KEGG R00700; MetaNetX MNXR101899 Closed in the default model.

2. Menaquinone cytochrome oxidoreductase (periplasmic) 3 proton translocated / 2e- (CYTMQOR3pp)
   2 Cytochrome c3+-c0 [cytosol] + H+-c0 [cytosol] + Menaquinol 8-c0 [cytosol] => 2 Cytochrome c2+-c0 [cytosol] + 3 H+-e0 [extracellular] + Menaquinone 8-c0 [cytosol]

3. cytochrome-c reductase (ubiquinol8: 4 protons translocated) (CYOO2pp), EC 7.1.1.8, 1.10.2.2
   2 Cytochrome c3+-c0 [cytosol] + Ubiquinol-8-c0 [cytosol] => 2 Cytochrome c2+-c0 [cytosol] + 2 H+-e0 [extracellular] + Ubiquinone-8-c0 [cytosol]
   Genes: NZ_KI912532_1_1839419_1840012 or NZ_KI912532_1_1840082_1841311 or NZ_KI912532_1_2366740_2366252

Genes: NZ_KI912532_1_1936766_1938547, NZ_KI912532_1_1939926_1941341, NZ_KI912532_1_1839419_1840012, NZ_KI912532_1_1840082_1841311, NZ_KI912532_1_2366740_2366252